One subsystem of finalModels (diCenzo-GC/S_meliloti_pSymA_swapping), a genome-scale metabolic model of an organism or community that the file does not name: 228 reactions and 437 genes (part 2 of 2).
The model file names no subsystems; reactions are grouped by the subsystem or pathway that their identifiers have in BiGG, VMH, KEGG or MetaCyc, so a group may be only a fragment of its pathway.

92. Thiamin-ABC transport, EC 7.6.2.p
   ATP [cytosol] + H2O [cytosol] + Thiamin [extracellular space] -> H+ [cytosol] + ADP [cytosol] + Phosphate [cytosol] + Thiamin [cytosol]
   Genes: smc03869 and smc03871 and (smc03870 or smc01607)

93. Urea transport via facilitate diffusion
   Urea [extracellular space] <-> Urea [cytosol]
   Genes: unknown gene

94. Putrescine-ABC transport, EC 3.6.3.31
   ATP [cytosol] + H2O [cytosol] + Putrescine [extracellular space] -> H+ [cytosol] + ADP [cytosol] + Phosphate [cytosol] + Putrescine [cytosol]
   Genes: (smc00771 or smc04393) and (smb20380 or sma0953 or sma0391 or sma0526 or smc01631 or smb20363 or smb20281 or smc01653 or sma1754) and (smb20382 or smc00772) and (smb21275 or smc01634 or smc01655 or sma1751 or smb20282) and (smc01633 or sma0952 or sma1753 or smb20283 or smc01654 or smb21274) and (smc01652 or sma1755 or smc01632 or smb21273 or smb20284) and (smc00773 or smb20381)

95. Dipeptide transport via ABC system (ala-thr), EC 3.A.1.5.-
   ATP [cytosol] + H2O [cytosol] + ala-L-Thr-L [extracellular space] -> H+ [cytosol] + ADP [cytosol] + ala-L-Thr-L [cytosol] + Phosphate [cytosol]
   Genes: (sma1379 or smb21037 or smc04037 or smc02025 or smc01525 or smb20476 or smc00786 or smb20108 or sma0302 or sma1438) or (sma0108 or smc02423 or smc04288 or sma1371 or sma1647 or sma2081 or smb21644) or (sma2075 or smb21196) or (sma1646 or sma2079 or smb20479 or sma0110 or smc01529 or sma1370) or (smc02830 or smb21198)

96. D-Methionine-ABC transport, EC 7.4.2.j
   ATP [cytosol] + H2O [cytosol] + D-Methionine [extracellular space] -> H+ [cytosol] + ADP [cytosol] + Phosphate [cytosol] + D-Methionine [cytosol]
   Genes: smc03157 and smc03158 and smc03159

97. Dipeptide transport via ABC system (gly-pro-L), EC 3.A.1.5.-
   ATP [cytosol] + H2O [cytosol] + gly-pro-L [extracellular space] -> H+ [cytosol] + ADP [cytosol] + Phosphate [cytosol] + gly-pro-L [cytosol]
   Genes: (sma1379 or smb21037 or smc04037 or smc02025 or smc01525 or smb20476 or smc00786 or smb20108 or sma0302 or sma1438) or (sma0108 or smc02423 or smc04288 or sma1371 or sma1647 or sma2081 or smb21644) or (sma2075 or smb21196) or (sma1646 or sma2079 or smb20479 or sma0110 or smc01529 or sma1370) or (smc02830 or smb21198)

98. allantoin transport in via proton symport
   H+ [extracellular space] + Allantoin [extracellular space] <-> H+ [cytosol] + Allantoin [cytosol]
   Genes: smc00922

99. L-Glutamate-ABC transport, EC 3.6.3.21
   ATP [cytosol] + H2O [cytosol] + L-Glutamate [extracellular space] -> H+ [cytosol] + ADP [cytosol] + Phosphate [cytosol] + L-Glutamate [cytosol]
   Genes: smc02121 and smc02119 and smc02118 and smc02120

100. Fe3+-ABC transport, EC 3.6.3.30, 7.2.2.e
   ATP [cytosol] + H2O [cytosol] + fe3 [extracellular space] -> H+ [cytosol] + ADP [cytosol] + Phosphate [cytosol] + fe3 [cytosol]
   Genes: smc00784 and smc00775 and unknown gene

101. H2Ot5
   H2O [cytosol] -> H2O [extracellular space]

102. CO2 transport via diffusion
   CO2 [extracellular space] <-> CO2 [cytosol]

103. O2 transport via diffusion
   O2 [extracellular space] <-> O2 [cytosol]

104. transport of 4-hydroxybenzyl alcohol [extraorganism-cytosol](passive)
   4-Hydroxy-benzylalcohol [cytosol] -> 4-Hydroxy-benzylalcohol [extracellular space]

105. 5mta transport irreversible, extracellular
   5-Methylthioadenosine [cytosol] -> 5-Methylthioadenosine [extracellular space]
   Genes: unknown gene

106. Adonitol ABC transport
   ATP [cytosol] + H2O [cytosol] + Ribitol [extracellular space] -> H+ [cytosol] + ADP [cytosol] + Phosphate [cytosol] + Ribitol [cytosol]
   Genes: smc01624 and smc01625 and smc01626 and smc01627 and smc01628

107. L-arabitol ABC transport
   ATP [cytosol] + H2O [cytosol] + L-Lyxitol [extracellular space] -> H+ [cytosol] + ADP [cytosol] + Phosphate [cytosol] + L-Lyxitol [cytosol]
   Genes: smc01624 and smc01625 and smc01626 and smc01627 and smc01628

108. Homocitrate ABC transport
   ATP [cytosol] + H2O [cytosol] + Homocitrate [extracellular space] -> H+ [cytosol] + ADP [cytosol] + Phosphate [cytosol] + Homocitrate [cytosol]
   Genes: unknown gene

109. N2 gas transport by diffusion
   N2 [extracellular space] <-> N2 [cytosol]

110. cob(I)alamine transport by diffusion
   Cbl [extracellular space] <-> Cbl [cytosol]

111. H2 diffusion out
   H2 [cytosol] -> H2 [extracellular space]

112. D-proline ABC transport
   ATP [cytosol] + H2O [cytosol] + D-Proline [extracellular space] -> H+ [cytosol] + ADP [cytosol] + Phosphate [cytosol] + D-Proline [cytosol]
   Genes: smb20263 and smb20264 and smb20265 and smb20266

113. L-Ectoine ABC transport
   ATP [cytosol] + H2O [cytosol] + Ectoine [extracellular space] -> H+ [cytosol] + ADP [cytosol] + Phosphate [cytosol] + Ectoine [cytosol]
   Genes: smb20427 and smb20428 and smb20429 and smb20430

114. Hydroxyectoine ABC transport
   ATP [cytosol] + H2O [cytosol] + 5-Hydroxyectoine [extracellular space] -> H+ [cytosol] + ADP [cytosol] + Phosphate [cytosol] + 5-Hydroxyectoine [cytosol]
   Genes: smb20427 and smb20428 and smb20429 and smb20430

115. L-rhamnose ABC transport
   ATP [cytosol] + H2O [cytosol] + L-Rhamnose [extracellular space] -> H+ [cytosol] + ADP [cytosol] + Phosphate [cytosol] + L-Rhamnose [cytosol]
   Genes: smc02324 and smc02325 and smc03000 and smc03001 and smc03003

116. Malonate transport via proton symport
   2 H+ [extracellular space] + Malonate [extracellular space] <-> 2 H+ [cytosol] + Malonate [cytosol]
   Genes: sma0151 and sma0155 and sma0157

117. choline transport via ABC system (periplasm)
   ATP [cytosol] + H2O [cytosol] + Choline [extracellular space] -> H+ [cytosol] + ADP [cytosol] + Phosphate [cytosol] + Choline [cytosol]
   Genes: smc02737 and smc02738 and smc02739

118. 2-aminoethylphosphonate ABC transport
   ATP [cytosol] + H2O [cytosol] + Ciliatine [extracellular space] -> H+ [cytosol] + ADP [cytosol] + Phosphate [cytosol] + Ciliatine [cytosol]
   Genes: (smb21177 and smb21176 and smb21175 and smb21174) or unknown gene

119. proline betaine transport in via ABC system
   ATP [cytosol] + H2O [cytosol] + Stachydrine [extracellular space] -> H+ [cytosol] + ADP [cytosol] + Phosphate [cytosol] + Stachydrine [cytosol]
   Genes: (smc00672 and smc00671 and smc00670) or (smc01642 and smc01643 and smc01644 and smc01645)

120. proline betaine transport with Na+ symport
   2 Na+ [extracellular space] + Stachydrine [extracellular space] <-> 2 Na+ [cytosol] + Stachydrine [cytosol]
   Genes: smb20333

121. Protocatechuate ABC transport
   ATP [cytosol] + H2O [cytosol] + Protocatechuate [extracellular space] -> H+ [cytosol] + ADP [cytosol] + Phosphate [cytosol] + Protocatechuate [cytosol]
   Genes: smb20568 and smb20787 and smb20786 and smb20785 and smb20784

122. D-galactosamine ABC transport
   ATP [cytosol] + H2O [cytosol] + D-Chondrosamine [extracellular space] -> H+ [cytosol] + ADP [cytosol] + Phosphate [cytosol] + D-Chondrosamine [cytosol]
   Genes: (smb21135 and smb21136 and smb21137 and smb21138) or (smb21216 and smb21219 and smb21220 and smb21221)

123. D-alanine:sodium symport
   Na+ [extracellular space] + D-Alanine [extracellular space] -> D-Alanine [cytosol] + Na+ [cytosol]
   Genes: smc04263

124. Agmatine ABC transport
   ATP [cytosol] + H2O [cytosol] + Agmatine [extracellular space] -> H+ [cytosol] + ADP [cytosol] + Phosphate [cytosol] + Agmatine [cytosol]
   Genes: smc01652 and smc01653 and smc01654 and smc01655

125. Homoserine ABC transport
   ATP [cytosol] + H2O [cytosol] + L-Homoserine [extracellular space] -> H+ [cytosol] + ADP [cytosol] + Phosphate [cytosol] + L-Homoserine [cytosol]
   Genes: smc02219 and unknown genes

126. L-citrulline ABC transport
   ATP [cytosol] + H2O [cytosol] + Citrulline [extracellular space] -> H+ [cytosol] + ADP [cytosol] + Phosphate [cytosol] + Citrulline [cytosol]
   Genes: smb21095 and smb21096 and smb21097 and unknown gene

127. L-tyrosine ABC transport
   ATP [cytosol] + H2O [cytosol] + L-Tyrosine [extracellular space] -> H+ [cytosol] + ADP [cytosol] + Phosphate [cytosol] + L-Tyrosine [cytosol]
   Genes: smc02118 and smc02119 and smc02120 and smc02121

128. L-phenylalanine ABC transport
   ATP [cytosol] + H2O [cytosol] + L-Phenylalanine [extracellular space] -> H+ [cytosol] + ADP [cytosol] + Phosphate [cytosol] + L-Phenylalanine [cytosol]
   Genes: smc02118 and smc02119 and smc02120 and smc02121

129. L-threonine ABC transport
   ATP [cytosol] + H2O [cytosol] + L-Threonine [extracellular space] -> L-Threonine [cytosol] + H+ [cytosol] + ADP [cytosol] + Phosphate [cytosol]
   Genes: smc02118 and smc02119 and smc02120 and smc02121

130. L-cysteine ABC transport
   ATP [cytosol] + H2O [cytosol] + L-Cysteine [extracellular space] -> H+ [cytosol] + ADP [cytosol] + Phosphate [cytosol] + L-Cysteine [cytosol]
   Genes: smc02118 and smc02119 and smc02120 and smc02121

131. L-serine ABC transport, EC 3.6.3.21
   ATP [cytosol] + H2O [cytosol] + L-Serine [extracellular space] -> H+ [cytosol] + ADP [cytosol] + Phosphate [cytosol] + L-Serine [cytosol]
   Genes: smc02118 and smc02119 and smc02120 and smc02121

132. L-glutamine ABC transport, EC 3.6.3.21, 7.4.2.1
   ATP [cytosol] + H2O [cytosol] + L-Glutamine [extracellular space] -> H+ [cytosol] + ADP [cytosol] + Phosphate [cytosol] + L-Glutamine [cytosol]
   Genes: smc02118 and smc02119 and smc02120 and smc02121

133. L-alanine ABC transport, EC 3.6.3.22
   ATP [cytosol] + H2O [cytosol] + L-Alanine [extracellular space] -> H+ [cytosol] + ADP [cytosol] + L-Alanine [cytosol] + Phosphate [cytosol]
   Genes: smc02118 and smc02119 and smc02120 and smc02121

134. Pyruvate ABC transport
   ATP [cytosol] + H2O [cytosol] + Pyruvate [extracellular space] -> H+ [cytosol] + ADP [cytosol] + Phosphate [cytosol] + Pyruvate [cytosol]
   Genes: (smb21351 and smb21352 and smb21353) or (smc02772 and smc02773 and smc02774)

135. D-mannose transport via PEP:Pyr PTS (periplasm)
   Phosphoenolpyruvate [cytosol] + D-Mannose [extracellular space] <-> Pyruvate [cytosol] + D-mannose-6-phosphate [cytosol]
   Genes: smc02753

136. trans-4-hydroxy-L-proline ABC transport
   ATP [cytosol] + H2O [cytosol] + trans-4-Hydroxy-L-proline [extracellular space] -> H+ [cytosol] + ADP [cytosol] + Phosphate [cytosol] + trans-4-Hydroxy-L-proline [cytosol]
   Genes: smb20263 and smb20264 and smb20265 and smb20266

137. cis-4-hydroxy-D-proline ABC transport
   ATP [cytosol] + H2O [cytosol] + cis-4-Hydroxy-D-proline [extracellular space] -> H+ [cytosol] + ADP [cytosol] + Phosphate [cytosol] + cis-4-Hydroxy-D-proline [cytosol]
   Genes: smb20263 and smb20264 and smb20265 and smb20266

138. D-fructose ABC transport
   ATP [cytosol] + H2O [cytosol] + D-Fructose [extracellular space] -> H+ [cytosol] + ADP [cytosol] + Phosphate [cytosol] + D-Fructose [cytosol]
   Genes: smc02171 and smc02170 and smc02169

139. Glycerol ABC transport
   ATP [cytosol] + H2O [cytosol] + Glycerol [extracellular space] -> H+ [cytosol] + ADP [cytosol] + Phosphate [cytosol] + Glycerol [cytosol]
   Genes: smc02514 and smc02515 and smc02516 and smc02517 and smc02518 and smc02519

140. L-malate transport via proton symport (2 H) (periplasm)
   2 H+ [extracellular space] + L-Malate [extracellular space] <-> 2 H+ [cytosol] + L-Malate [cytosol]
   Genes: smb20611

141. D-malate transport via proton symport (2 H) (periplasm)
   2 H+ [extracellular space] + D-Malate [extracellular space] <-> 2 H+ [cytosol] + D-Malate [cytosol]
   Genes: smb20611

142. D-mannitol ABC transport
   ATP [cytosol] + H2O [cytosol] + D-Mannitol [extracellular space] -> H+ [cytosol] + ADP [cytosol] + Phosphate [cytosol] + D-Mannitol [cytosol]
   Genes: smc02514 and smc02515 and smc02516 and smc02517 and smc02518 and smc02519

143. D-sorbitol ABC transport
   ATP [cytosol] + H2O [cytosol] + Sorbitol [extracellular space] -> H+ [cytosol] + ADP [cytosol] + Phosphate [cytosol] + Sorbitol [cytosol]
   Genes: smc01624 and smc01625 and smc01626 and smc01627 and smc01628

144. L-fucose ABC transport
   ATP [cytosol] + H2O [cytosol] + L-Fucose [extracellular space] -> H+ [cytosol] + ADP [cytosol] + Phosphate [cytosol] + L-Fucose [cytosol]
   Genes: (smc02774 and smc02773 and smc02772) or (smb21103 and smb21104 and smb21105 and smb21106) or (smb20442 and smb20443 and smb20444) or (sma0197 and sma0198 and sma0199 and sma0203)

145. D-trehalose ABC transport, EC 3.6.3.18
   ATP [cytosol] + H2O [cytosol] + TRHL [extracellular space] -> H+ [cytosol] + ADP [cytosol] + Phosphate [cytosol] + TRHL [cytosol]
   Genes: (smb20325 and smb20326 and smb20327 and smb20328) or (smc03061 and smc03062 and smc03063 and smc03065)

146. Palatinose ABC transport
   ATP [cytosol] + H2O [cytosol] + Palatinose [extracellular space] -> H+ [cytosol] + ADP [cytosol] + Phosphate [cytosol] + Palatinose [cytosol]
   Genes: smb20325 and smb20326 and smb20327 and smb20328

147. Maltotriose ABC transport, EC 3.6.3.18
   ATP [cytosol] + H2O [cytosol] + Amylotriose [extracellular space] -> H+ [cytosol] + ADP [cytosol] + Phosphate [cytosol] + Amylotriose [cytosol]
   Genes: smb20325 and smb20326 and smb20327 and smb20328

148. D-melibiose ABC transport
   ATP [cytosol] + H2O [cytosol] + Melibiose [extracellular space] -> H+ [cytosol] + ADP [cytosol] + Phosphate [cytosol] + Melibiose [cytosol]
   Genes: smb21644 and smb21645 and smb21646 and smb21647

149. Sucrose ABC transport
   ATP [cytosol] + H2O [cytosol] + Sucrose [extracellular space] -> H+ [cytosol] + ADP [cytosol] + Phosphate [cytosol] + Sucrose [cytosol]
   Genes: (smb20325 and smb20326 and smb20327 and smb20328) or (smc03061 and smc03062 and smc03063 and smc03065)

150. L-leucine ABC transport, EC 3.6.3.22
   ATP [cytosol] + H2O [cytosol] + L-Leucine [extracellular space] -> H+ [cytosol] + ADP [cytosol] + Phosphate [cytosol] + L-Leucine [cytosol]
   Genes: smc02829 and smc02830 and smc02831 and smc02832

151. D-galactose ABC transport
   ATP [cytosol] + H2O [cytosol] + Galactose [extracellular space] -> H+ [cytosol] + ADP [cytosol] + Phosphate [cytosol] + Galactose [cytosol]
   Genes: (smb20893 and smb20894 and smb20895) or unknown gene

152. M-inositol ABC transport
   ATP [cytosol] + H2O [cytosol] + L-Inositol [extracellular space] -> H+ [cytosol] + ADP [cytosol] + Phosphate [cytosol] + L-Inositol [cytosol]
   Genes: smb20712 and smb20713 and smb20714

153. L-asparagine ABC transport, EC 3.6.3.21
   ATP [cytosol] + H2O [cytosol] + L-Asparagine [extracellular space] -> H+ [cytosol] + ADP [cytosol] + Phosphate [cytosol] + L-Asparagine [cytosol]
   Genes: sma0104 and sma0105 and sma0106 and sma0108 and sma0110

154. D-cellobiose ABC transport
   ATP [cytosol] + H2O [cytosol] + CELB [extracellular space] -> H+ [cytosol] + ADP [cytosol] + Phosphate [cytosol] + CELB [cytosol]
   Genes: smc04256 and smc04257 and smc04258 and smc04259

155. D-arabinose ABC transport
   ATP [cytosol] + H2O [cytosol] + D-Arabinose [extracellular space] -> H+ [cytosol] + ADP [cytosol] + Phosphate [cytosol] + D-Arabinose [cytosol]
   Genes: sma0197 and sma0198 and sma0199 and sma0203

156. L-arabinose ABC transport
   ATP [cytosol] + H2O [cytosol] + L-Arabinose [extracellular space] -> H+ [cytosol] + ADP [cytosol] + Phosphate [cytosol] + L-Arabinose [cytosol]
   Genes: smb20893 and smb20894 and smb20895

157. Uridine ABC transport
   ATP [cytosol] + H2O [cytosol] + Uridine [extracellular space] -> H+ [cytosol] + ADP [cytosol] + Phosphate [cytosol] + Uridine [cytosol]
   Genes: smc01823 and smc01825 and smc01826 and smc01827

158. D-glucosamine ABC transport
   ATP [cytosol] + H2O [cytosol] + GLUM [extracellular space] -> H+ [cytosol] + ADP [cytosol] + Phosphate [cytosol] + GLUM [cytosol]
   Genes: (smb21135 and smb21136 and smb21137 and smb21138) or (smb21216 and smb21219 and smb21220 and smb21221) or unknown gene

159. D-raffinose ABC transport
   ATP [cytosol] + H2O [cytosol] + Melitose [extracellular space] -> H+ [cytosol] + ADP [cytosol] + Phosphate [cytosol] + Melitose [cytosol]
   Genes: smb21644 and smb21645 and smb21646 and smb21647

160. I-erythritol ABC transport
   ATP [cytosol] + H2O [cytosol] + Phycite [extracellular space] -> H+ [cytosol] + ADP [cytosol] + Phosphate [cytosol] + Phycite [cytosol]
   Genes: smc01624 and smc01625 and smc01626 and smc01627 and smc01628

161. D-tagatose ABC transport
   ATP [cytosol] + H2O [cytosol] + D-Tagatose [extracellular space] -> H+ [cytosol] + ADP [cytosol] + Phosphate [cytosol] + D-Tagatose [cytosol]
   Genes: (sma2305 and sma2307 and sma2309 and sma2311) or (smb21421 and smb21422 and smb21423) or (smb21375 and smb21376 and smb21377)

162. Trigonelline ABC transport
   ATP [cytosol] + H2O [cytosol] + Gynesine [extracellular space] -> H+ [cytosol] + ADP [cytosol] + Phosphate [cytosol] + Gynesine [cytosol]
   Genes: sma0799 and sma0800 and sma0802 and sma0803

163. Salicin ABC transport
   ATP [cytosol] + H2O [cytosol] + Salicin [extracellular space] -> H+ [cytosol] + ADP [cytosol] + Phosphate [cytosol] + Salicin [cytosol]
   Genes: smc04256 and smc04257 and smc04258 and smc04259

164. Dulcitol ABC transport
   ATP [cytosol] + H2O [cytosol] + Dulcose [extracellular space] -> H+ [cytosol] + ADP [cytosol] + Phosphate [cytosol] + Dulcose [cytosol]
   Genes: (smc01496 and smc01497 and smc01498 and smc01499) or (smb21375 and smb21376 and smb21377)

165. alpha-D-lactose ABC transport
   ATP [cytosol] + H2O [cytosol] + LACT [extracellular space] -> H+ [cytosol] + ADP [cytosol] + Phosphate [cytosol] + LACT [cytosol]
   Genes: smb21652 and smb21653 and smb21654 and smb20002

166. Lactulose ABC transport
   ATP [cytosol] + H2O [cytosol] + Lactulose [extracellular space] -> H+ [cytosol] + ADP [cytosol] + Phosphate [cytosol] + Lactulose [cytosol]
   Genes: (smb20929 and smb20930 and smb20931) or (smb21652 and smb21653 and smb21654 and smb20002)

167. Methyl beta-D-galactopyranoside ABC transport
   ATP [cytosol] + H2O [cytosol] + Methyl beta-D-galactoside [extracellular space] -> H+ [cytosol] + ADP [cytosol] + Phosphate [cytosol] + Methyl beta-D-galactoside [cytosol]
   Genes: (smb20929 and smb20930 and smb20931) or (smb21652 and smb21653 and smb21654 and smb20002)

168. Gentiobiose ABC transport
   ATP [cytosol] + H2O [cytosol] + Gentiobiose [extracellular space] -> H+ [cytosol] + ADP [cytosol] + Phosphate [cytosol] + Gentiobiose [cytosol]
   Genes: smc04256 and smc04257 and smc04258 and smc04259

169. Dextrin ABC transport
   ATP [cytosol] + H2O [cytosol] + Dextrin [extracellular space] -> H+ [cytosol] + ADP [cytosol] + Phosphate [cytosol] + Dextrin [cytosol]
   Genes: smc04393 and smc04394 and smc04395 and smc04396

170. Psicose ABC transport
   ATP [cytosol] + H2O [cytosol] + D-Psicose [extracellular space] -> H+ [cytosol] + ADP [cytosol] + Phosphate [cytosol] + D-Psicose [cytosol]
   Genes: smb20484 and smb20485 and smb20486 and smb20487

171. Laminarin transport via diffusion
   Laminarin [extracellular space] -> Laminarin [cytosol]

172. b-Methyl-D-Glucoside transport via diffusion
   b-Methyl-D-Glucoside [extracellular space] -> b-Methyl-D-Glucoside [cytosol]

173. Pectin transport via diffusion
   Pectin [extracellular space] -> Pectin [cytosol]

174. D-arabitol transport via diffusion
   D-Lyxitol [extracellular space] -> D-Lyxitol [cytosol]

175. Stachyose transport via diffusion
   Stachyose [extracellular space] -> Stachyose [cytosol]

176. (R)-3-hydroxybutyric acid transport via diffusion
   (R)-3-Hydroxybutanoate [extracellular space] -> (R)-3-Hydroxybutanoate [cytosol]

177. N-Acetyl-D-mannosamine transport via diffusion
   N-Acetyl-D-mannosamine [extracellular space] -> N-Acetyl-D-mannosamine [cytosol]

178. Acetic Acid transport via diffusion
   Acetate [extracellular space] -> Acetate [cytosol]

179. Formic Acid transport via diffusion
   Formate [extracellular space] -> Formate [cytosol]

180. formate dehydrogenase (quinone-8: 2 protons), EC 1.2.2.1
   3 H+ [cytosol] + Formate [cytosol] + Ubiquinone-8 [cytosol] -> CO2 [cytosol] + 2 H+ [extracellular space] + Ubiquinol-8 [cytosol]
   Genes: sma0002 and sma0005 and sma0007 and sma0009

181. Acetoacetic Acid transport via diffusion
   Acetoacetate [extracellular space] -> Acetoacetate [cytosol]

182. Glycogen transport via diffusion
   Glycogen [extracellular space] -> Glycogen [cytosol]

183. L-Lactic Acid transport via diffusion
   L-Lactate [extracellular space] -> L-Lactate [cytosol]

184. Adenosine transport via diffusion
   Adenosine [extracellular space] -> Adenosine [cytosol]

185. gamma-Amino Butyric Acid transport via diffusion
   GABA [extracellular space] -> GABA [cytosol]

186. N-Acetyl-D-Glucosamine transport via diffusion
   N-Acetyl-D-glucosamine [extracellular space] -> N-Acetyl-D-glucosamine [cytosol]

187. 2-Aminoethanol transport via diffusion
   Aminoethanol [extracellular space] -> Aminoethanol [cytosol]

188. Xanthosine transport via diffusion
   Xanthosine [extracellular space] -> Xanthosine [cytosol]

189. Thymine transport via diffusion
   Thymine [extracellular space] -> Thymine [cytosol]

190. L-Pyroglutamic Acid transport via diffusion
   5-Oxoproline [extracellular space] -> 5-Oxoproline [cytosol]

191. Formamide transport via diffusion
   Formamide [extracellular space] -> Formamide [cytosol]

192. Cytidine transport via diffusion
   Cytidine [extracellular space] -> Cytidine [cytosol]

193. Guanosine transport via diffusion
   Guanosine [extracellular space] -> Guanosine [cytosol]

194. Adenine transport via diffusion
   Adenine [extracellular space] -> Adenine [cytosol]

195. D-glutamic acid transport via diffusion
   D-Glutamate [extracellular space] -> D-Glutamate [cytosol]

196. Methylamine transport via diffusion
   Methanamine [extracellular space] -> Methanamine [cytosol]

197. Guanine transport via diffusion
   Guanine [extracellular space] -> Guanine [cytosol]

198. Biuret transport via diffusion
   Biuret [extracellular space] -> Biuret [cytosol]

199. Tyramine transport via diffusion
   Tyramine [extracellular space] -> Tyramine [cytosol]

200. Thymidine transport via diffusion
   Thymidine [extracellular space] -> Thymidine [cytosol]

201. Inosine transport via diffusion
   Inosine [extracellular space] -> Inosine [cytosol]

202. Urate transport via diffusion
   Urate [extracellular space] -> Urate [cytosol]

203. Histamine transport via diffusion
   Histamine [extracellular space] -> Histamine [cytosol]

204. D-aspartic acid transport via diffusion
   D-Aspartate [extracellular space] -> D-Aspartate [cytosol]

205. 5-Aminovaleric acid transport via diffusion
   5-Aminopentanoate [extracellular space] -> 5-Aminopentanoate [cytosol]

206. D-lysine transport via diffusion
   D-Lysine [extracellular space] -> D-Lysine [cytosol]

207. Ethylamine transport via diffusion
   Ethylamine [extracellular space] -> Ethylamine [cytosol]

208. N-Acetyl-D-Galactosamine transport via diffusion
   N-Acetyl-D-chondrosamine [extracellular space] -> N-Acetyl-D-chondrosamine [cytosol]

209. 6-Aminocaproic acid transport via diffusion
   Epsilcapramine [extracellular space] -> Epsilcapramine [cytosol]

210. Mannosamine transport via diffusion
   D-Mannosamine [extracellular space] -> D-Mannosamine [cytosol]

211. Phenylethylamine transport via diffusion
   Phenethylamine [extracellular space] -> Phenethylamine [cytosol]

212. Acetamide transport via diffusion
   Acetamide [extracellular space] -> Acetamide [cytosol]

213. Methane transport via diffusion
   Methane [extracellular space] <-> Methane [cytosol]

214. ZN2t4
   H+ [extracellular space] + K+ [extracellular space] + Zn2+ [cytosol] <-> H+ [cytosol] + K+ [cytosol] + Zn2+ [extracellular space]
   Genes: smc04167

215. Zinc-ABC transport, EC 3.A.1.15.-, 7.2.2.s
   ATP [cytosol] + H2O [cytosol] + Zn2+ [extracellular space] -> H+ [cytosol] + ADP [cytosol] + Phosphate [cytosol] + Zn2+ [cytosol]
   Genes: smc04244 and smc04245 and smc04243

216. LYSt3r
   H+ [extracellular space] + L-Lysine [cytosol] <-> H+ [cytosol] + L-Lysine [extracellular space]
   Genes: smc01425

217. L-lysine ABC transport, EC 3.6.3.21
   ATP [cytosol] + H2O [cytosol] + L-Lysine [extracellular space] -> H+ [cytosol] + ADP [cytosol] + Phosphate [cytosol] + L-Lysine [cytosol]
   Genes: sma0104 and sma0105 and sma0106 and sma0108 and sma0110

218. Manganese-ABC transport, EC 3.6.3.35, 3.A.1.15.-, 7.2.2.c
   ATP [cytosol] + H2O [cytosol] + Mn2+ [extracellular space] -> H+ [cytosol] + ADP [cytosol] + Phosphate [cytosol] + Mn2+ [cytosol]
   Genes: smc02508 and smc02507 and smc02509 and smc02506

219. manganese (Mn+2) transport out via proton antiport (periplasm)
   H+ [extracellular space] + Mn2+ [cytosol] <-> H+ [cytosol] + Mn2+ [extracellular space]
   Genes: smc02724

220. manganese transport in via proton symport, EC 2.A.55.-.-
   H+ [extracellular space] + Mn2+ [extracellular space] -> H+ [cytosol] + Mn2+ [cytosol]
   Genes: sma1115

221. D-Ribose ABC transport, EC 3.6.3.17
   ATP [cytosol] + H2O [cytosol] + D-Ribose [extracellular space] -> H+ [cytosol] + ADP [cytosol] + Phosphate [cytosol] + D-Ribose [cytosol]
   Genes: (smb20316 or smb21345 or smb20349) and (sma1421 or smb20017 or smb20507 or sma1998 or smb20855 or smb21344 or smb20718 or sma0270 or smb20351 or smb20503 or smb20673) and (smb20486 or smb20719 or smc02452 or smb20352 or sma0198 or smc02031 or sma1424 or smc03814 or sma0271 or smb20318 or smb20125 or sma1996 or smb20903 or smb20315 or smb20672 or smb20854 or smc02019 or smb20621 or smb20929 or smb21342)

222. D-ribose transport out via ABC system, EC 3.A.1.2.-
   ATP [cytosol] + H2O [cytosol] + D-Ribose [cytosol] -> H+ [cytosol] + ADP [cytosol] + Phosphate [cytosol] + D-Ribose [extracellular space]
   Genes: (smb20316 or smb21345 or smb20349) and (sma1421 or smb20017 or smb20507 or sma1998 or smb20855 or smb21344 or smb20718 or sma0270 or smb20351 or smb20503 or smb20673) and (smb20486 or smb20719 or smc02452 or smb20352 or sma0198 or smc02031 or sma1424 or smc03814 or sma0271 or smb20318 or smb20125 or sma1996 or smb20903 or smb20315 or smb20672 or smb20854 or smc02019 or smb20621 or smb20929 or smb21342)

223. arginine/ornithine antiporter
   Ornithine [cytosol] + L-Arginine [extracellular space] <-> L-Arginine [cytosol] + Ornithine [extracellular space]
   Genes: sma1667 or sma1668

224. L-ornithine ABC transport, EC 3.6.3.21
   ATP [cytosol] + H2O [cytosol] + Ornithine [extracellular space] -> H+ [cytosol] + ADP [cytosol] + Phosphate [cytosol] + Ornithine [cytosol]
   Genes: smc02118 and smc02119 and smc02120 and smc02121

225. Copper transport via ABC system
   ATP [cytosol] + H2O [cytosol] + Cu2+ [extracellular space] -> H+ [cytosol] + ADP [cytosol] + Phosphate [cytosol] + Cu2+ [cytosol]
   Genes: sma0621 or sma0771 or sma1163

226. Copper export via ATPase, EC 3.6.3.-, 3.6.3.4, 3.A.3.-.-
   ATP [cytosol] + H2O [cytosol] + Cu2+ [cytosol] -> H+ [cytosol] + ADP [cytosol] + Phosphate [cytosol] + Cu2+ [extracellular space]
   Genes: sma0621 or sma0771 or sma1163

227. cobalt transport in/out via permease (no H+)
   Co2+ [cytosol] <-> Co2+ [extracellular space]
   Genes: smc00874 or smc00399

228. Cobalt ABC transport
   ATP [cytosol] + H2O [cytosol] + Co2+ [extracellular space] -> H+ [cytosol] + ADP [cytosol] + Phosphate [cytosol] + Co2+ [cytosol]
   Genes: smb20056 and smb20057 and smb20058

Subsystem: Transport